Lactobacillus salivarius strain NCIMB702343 (Tjmoutinho/Lactobacillus): Geraniol degradation
Organism: Ligilactobacillus salivarius
5 reactions and 3 genes.
The model file names no subsystems; reactions are grouped by the subsystem or pathway that their identifiers have in BiGG, VMH, KEGG or MetaCyc, so a group may be only a fragment of its pathway.

1. rxn07875, EC 1.2.1.-, 1.2.1.86
   H2O + NAD + Geranial <-> NADH + 2 H+ + Geranic acid  (cytosol)
   Genes: 1624__SBML_DOT-SBML_DOT__peg_._1839

2. 3-hydroxy-3-(4-methylpent-3-en-1-yl)glutaryl-CoA acetate-lyase (7-methyl-3-oxooct-6-enoyl-CoA-forming), EC 4.1.3.26, 4.1.3.4
   3-Hydroxy-3-(4-methylpent-3-en-1-yl)glutaryl-CoA <-> Acetate + 7-Methyl-3-oxo-6-octenoyl-CoA  (cytosol)
   Genes: 1624__SBML_DOT-SBML_DOT__peg_._1439

3. rxn07876, EC 1.2.1.-
   H2O + NAD + (R)-(+)-Citronellal <-> NADH + 2 H+ + Citronellate  (cytosol)
   Genes: 1624__SBML_DOT-SBML_DOT__peg_._1839

4. rxn07885, EC 1.2.1.-
   H2O + NAD + (S)-(-)-Citronellal <-> NADH + 2 H+ + Citronellate  (cytosol)
   Genes: 1624__SBML_DOT-SBML_DOT__peg_._1839

5. 3-hydroxy-5-methylhex-4-enoyl-CoA:NAD+ oxidoreductase, EC 1.1.1.35
   NAD + 3-Hydroxy-5-methylhex-4-enoyl-CoA <-> NADH + H+ + 5-Methyl-3-oxo-4-hexenoyl-CoA  (cytosol)
   Genes: 1624__SBML_DOT-SBML_DOT__peg_._1720